SRR9275512.asm1 (Gibbons-Lab/2021_microbiome_course_data): Aromatic Compound degradation
Organism: an organism or community that the file does not name
4 reactions and 2 genes.
The model file names no subsystems; reactions are grouped by the subsystem or pathway that their identifiers have in BiGG, VMH, KEGG or MetaCyc, so a group may be only a fragment of its pathway.

- (Hydroxymethylphenyl)succinyl-CoA + NAD+ <=> H+ + NADH + O-Succinylbenzoyl-CoA in the cytosol. 2-[hydroxy(phenyl)methyl]-succinyl-CoA dehydrogenase, encoded by k141_39_213 and k141_43_6. MetaNetX MNXR100668.
- CoA + 4 H+ + O-Succinylbenzoyl-CoA <=> Benzoyl-CoA + Succinyl-CoA in the cytosol. Benzoylsuccinyl-CoA thiolase, no gene assigned. MetaNetX MNXR96324.
- Benzoate + 4 H+ + Succinyl-CoA <=> Benzoyl-CoA + Succinate in the cytosol. Succinyl:benzoate CoA transferase, no gene assigned. MetaNetX MNXR104614.
- Benzaldehyde + H2O + NAD+ <=> Benzoate + 2 H+ + NADH in the cytosol. Benzaldehyde dehydrogenase (EC 1.2.1.28, 1.2.1.29), no gene assigned. Rhea 11840, 11841; KEGG R01419, R01486; MetaNetX MNXR96365.

Genes: k141_39_213, k141_43_6